Cardiolipin Biosynthesis CL(8:0/14:0/i-16:0/i-22:0) (SMP0674756)

Organism: Rattus norvegicus
Category: Metabolite Pathway / Metabolic
Propagated by homology from SMP0230433

Description
Cardiolipin (CL) is an important component of the inner mitochondrial membrane where it constitutes about 20% of the total lipid composition. It is essential for the optimal function of numerous enzymes that are involved in mitochondrial energy metabolism (Wikipedia). Cardiolipin biosynthesis occurs mainly in the mitochondria, but there also exists an alternative synthesis route for CDP-diacylglycerol that takes place in the endoplasmic reticulum. This second route may supplement this pathway. All membrane-localized enzymes are coloured dark green in the image. First, dihydroxyacetone phosphate (or glycerone phosphate) from glycolysis is used by the cytosolic enzyme glycerol-3-phosphate dehydrogenase [NAD(+)] to synthesize sn-glycerol 3-phosphate. Second, the mitochondrial outer membrane enzyme glycerol-3-phosphate acyltransferase esterifies an acyl-group to the sn-1 position of sn-glycerol 3-phosphate to form 1-acyl-sn-glycerol 3-phosphate (lysophosphatidic acid or LPA). Third, the enzyme 1-acyl-sn-glycerol-3-phosphate acyltransferase converts LPA into phosphatidic acid (PA or 1,2-diacyl-sn-glycerol 3-phosphate) by esterifying an acyl-group to the sn-2 position of the glycerol backbone. PA is then transferred to the inner mitochondrial membrane to continue cardiolipin synthesis. Fourth, magnesium-dependent phosphatidate cytidylyltransferase catalyzes the conversion of PA into CDP-diacylglycerol. Fifth, CDP-diacylglycerol--glycerol-3-phosphate 3-phosphatidyltransferase synthesizes phosphatidylglycerophosphate (PGP). Sixth, phosphatidylglycerophosphatase and protein-tyrosine phosphatase dephosphorylates PGP to form phosphatidylglycerol (PG). Last, cardiolipin synthase catalyzes the synthesis of cardiolipin by transferring a phosphatidyl group from a second CDP-diacylglycerol to PG. It requires a divalent metal cation cofactor.

References
PMID 15057822, PMID 22673903, PMID 15489334, PMID 15632090